bin_10_unicycler (gzampieri/coco_paper): Anaplerotic Reactions
Organism: an organism or community that the file does not name
6 reactions and 5 genes.
The model file names no subsystems; reactions are grouped by the subsystem or pathway that their identifiers have in BiGG, VMH, KEGG or MetaCyc, so a group may be only a fragment of its pathway.

- Acetyl-CoA + Glyoxylate + H2O → Coenzyme A + H+ + L-Malate in the cytosol. Malate synthase (EC 2.3.3.9), no gene assigned.
- L-Malate + Nicotinamide adenine dinucleotide → CO2 + Nicotinamide adenine dinucleotide - reduced + Pyruvate in the cytosol. Malic enzyme (NAD) (EC 1.1.1.39), encoded by bin_10_unicycler__13_7 or bin_10_unicycler__3_115.
- L-Malate + Nicotinamide adenine dinucleotide phosphate → CO2 + Nicotinamide adenine dinucleotide phosphate - reduced + Pyruvate in the cytosol. Malic enzyme (NADP) (EC 1.1.1.40), encoded by bin_10_unicycler__13_7.
- H2O + Diphosphate → H+ + 2 Phosphate in the cytosol. Inorganic diphosphatase (EC 3.6.1.1), encoded by bin_10_unicycler__6_71 or bin_10_unicycler__8_12.
- H2O + Inorganic triphosphate → H+ + Phosphate + Diphosphate in the cytosol. Inorganic triphosphatase (EC 3.6.1.25), encoded by bin_10_unicycler__6_71 or bin_10_unicycler__8_12.
- ATP + Oxaloacetate → ADP + CO2 + Phosphoenolpyruvate in the cytosol. Phosphoenolpyruvate carboxykinase (EC 4.1.1.49), encoded by bin_10_unicycler__1_269.